EMBL GEMs Lactobacillus ruminis ATCC 27782: Membrane Lipid Metabolism
Organism: Lactobacillus ruminis ATCC 27782
24 reactions and 10 genes.
The model file names no subsystems; reactions are grouped by the subsystem or pathway that their identifiers have in BiGG, VMH, KEGG or MetaCyc, so a group may be only a fragment of its pathway.

1. Acyl-CoA dehydrogenase (octadecanoyl-CoA)
   FAD + Stearoyl-CoA (n-C18:0CoA) ⇌ FADH2 + Trans-Octadec-2-enoyl-CoA  (cytosol)

2. 3-cis-2-trans-enoyl-CoA isomerase, EC 5.3.3.8
   Octadecenoyl-CoA (n-C18:1CoA) ⇌ Trans-Octadec-2-enoyl-CoA  (cytosol)
   Genes: LRC_RS09800

3. 3-hydroxyacyl-CoA dehydratase (3-hydroxyoctadecanoyl-CoA), EC 4.2.1.134
   (S)-3-Hydroxyoctadecanoyl-CoA ⇌ H2O + Trans-Octadec-2-enoyl-CoA  (cytosol)

4. 3-hydroxyacyl-CoA dehydratase (3-hydroxybutanoyl-CoA), EC 4.2.1.55
   (S)-3-Hydroxybutanoyl-CoA ⇌ Crotonoyl-CoA + H2O  (cytosol)

5. 3-hydroxyacyl-CoA dehydratase (3-hydroxyhexadecanoyl-CoA), EC 4.2.1.74
   (S)-3-Hydroxyhexadecanoyl-CoA ⇌ H2O + Trans-Hexadec-2-enoyl-CoA  (cytosol)

6. Acyl-CoA dehydrogenase (hexadecanoyl-CoA), EC 1.3.99.3
   FAD + Palmitoyl-CoA (n-C16:0CoA) ⇌ FADH2 + Trans-Hexadec-2-enoyl-CoA  (cytosol)

7. 3-hydroxyacyl-CoA dehydrogenase (acetoacetyl-CoA), EC 1.1.1.35
   (S)-3-Hydroxybutanoyl-CoA + NAD+ → Acetoacetyl-CoA + H+ + NADH  (cytosol)
   Genes: LRC_RS09800

8. Acetyl-CoA C-acetyltransferase, EC 2.3.1.9
   2 Acetyl-CoA ⇌ Acetoacetyl-CoA + CoA  (cytosol)

9. 3-hydroxyacyl-CoA dehydrogenase (3-oxohexadecanoyl-CoA), EC 1.1.1.35
   (S)-3-Hydroxyhexadecanoyl-CoA + NAD+ → 3-Oxohexadecanoyl-CoA + H+ + NADH  (cytosol)
   Genes: LRC_RS09800

10. Acetyl-CoA C-acyltransferase (tetradecanoyl-CoA) (r), EC 2.3.1.9
   Acetyl-CoA + Tetradecanoyl-CoA (n-C14:0CoA) ⇌ 3-Oxohexadecanoyl-CoA + CoA  (cytosol)

11. 3-hydroxyacyl-CoA dehydrogenase (3-oxooctadecanoyl-CoA), EC 1.1.1.35
   (S)-3-Hydroxyoctadecanoyl-CoA + NAD+ → 3-Oxooctadecanoyl-CoA + H+ + NADH  (cytosol)
   Genes: LRC_RS09800

12. Acetyl-CoA acyltransferase (hexadecanoyl-CoA), (r)
   3-Oxooctadecanoyl-CoA + CoA ⇌ Acetyl-CoA + Palmitoyl-CoA (n-C16:0CoA)  (cytosol)

13. Acetyl-CoA carboxylase, EC 6.4.1.2
   Acetyl-CoA + ATP + Bicarbonate → ADP + H+ + Malonyl-CoA + Phosphate  (cytosol)
   Genes: accA and accD and accC and accB

14. Malonyl-CoA-ACP transacylase, EC 2.3.1.86
   Acyl carrier protein + Malonyl-CoA ⇌ CoA + Malonyl-[acyl-carrier protein]  (cytosol)
   Genes: acpP and LRC_RS07330

15. Beta-ketoacyl-ACP synthase, EC 2.3.1.86
   Acetyl-ACP + H+ + Malonyl-[acyl-carrier protein] → Acyl carrier protein + Acetoacetyl-ACP + CO2  (cytosol)
   Genes: LRC_RS02060 or fabF or LRC_RS07340

16. Acetyl-CoA ACP transacylase, EC 2.3.1.86
   Acyl carrier protein + Acetyl-CoA ⇌ Acetyl-ACP + CoA  (cytosol)
   Genes: LRC_RS02060 or LRC_RS07340 or (acpP and LRC_RS07340)

17. Beta-ketoacyl-ACP synthase (2), EC 2.3.1.180
   Acetyl-CoA + H+ + Malonyl-[acyl-carrier protein] → Acetoacetyl-ACP + CO2 + CoA  (cytosol)
   Genes: LRC_RS02060 or LRC_RS07340

18. Malonyl-ACP decarboxylase, EC 4.1.1.87
   H+ + Malonyl-[acyl-carrier protein] → Acetyl-ACP + CO2  (cytosol)
   Genes: LRC_RS02060 or LRC_RS07340

19. 3-hydroxyacyl-CoA dehydrogenase (3-oxohexanoyl-CoA), EC 1.1.1.35
   3-Oxohexanoyl-CoA + H+ + NADH ⇌ (S)-3-Hydroxyhexanoyl-CoA + NAD+  (cytosol)

20. 3-hydroxyacyl-CoA dehydrogenase (3-oxohexanoyl-CoA), EC 1.1.1.35
   (S)-3-Hydroxyhexanoyl-CoA + NAD+ → 3-Oxohexanoyl-CoA + H+ + NADH  (cytosol)
   Genes: LRC_RS09800

21. 3-hydroxyacyl-CoA dehydrogenase (3-oxooctanoyl-CoA), EC 1.1.1.35
   3-Oxooctanoyl-CoA + H+ + NADH ⇌ (S)-3-Hydroxyoctanoyl-CoA + NAD+  (cytosol)

22. 3-hydroxyacyl-CoA dehydrogenase (3-oxooctanoyl-CoA), EC 1.1.1.35
   (S)-3-Hydroxyoctanoyl-CoA + NAD+ → 3-Oxooctanoyl-CoA + H+ + NADH  (cytosol)
   Genes: LRC_RS09800

23. 3-hydroxyacyl-CoA dehydrogenase (3-oxododecanoyl-CoA), EC 1.1.1.35
   3-Oxododecanoyl-CoA + H+ + NADH ⇌ (S)-3-Hydroxydodecanoyl-CoA + NAD+  (cytosol)

24. 3-hydroxyacyl-CoA dehydrogenase (3-oxododecanoyl-CoA), EC 1.1.1.35
   (S)-3-Hydroxydodecanoyl-CoA + NAD+ → 3-Oxododecanoyl-CoA + H+ + NADH  (cytosol)
   Genes: LRC_RS09800